One subsystem of Path2Models BMID000000142419, a genome-scale metabolic model of Desulfosporosinus meridiei (strain ATCC BAA-275 / DSM 13257 / NCIMB 13706 / S10): 8 reactions and 9 genes.
The model assigns no subsystems; reactions are grouped by the KEGG pathway of their KEGG reaction, so a group may be only a fragment of its pathway. Arrows are two-way because the pipeline did not curate directions.

1. butanoyl-CoA:acetyl-CoA C-butanoyltransferase, EC 2.3.1.155, 2.3.1.16, 2.3.1.9
   CoA + 3-oxohexanoyl-CoA <=> acetyl-CoA(4-) + butanoyl-CoA  (intracellular)
   Genes: Desmer_0860 or Desmer_3025 or Desmer_3226
   KEGG R01177

2. (S)-hydroxyhexanoyl-CoA:NAD+ oxidoreductase, EC 1.1.1.211, 1.1.1.35
   H(+) + NADH(2-) + 3-oxohexanoyl-CoA <=> (S)-3-hydroxyhexanoyl-CoA + NAD(+)  (intracellular)
   Genes: Desmer_0874 or Desmer_1516
   KEGG R04748

3. (S)-hydroxyoctanoyl-CoA:NAD+ oxidoreductase, EC 1.1.1.211, 1.1.1.35
   H(+) + NADH(2-) + 3-oxooctanoyl-CoA <=> (S)-3-hydroxyoctanoyl-CoA + NAD(+)  (intracellular)
   Genes: Desmer_0874 or Desmer_1516
   KEGG R04745

4. (S)-hydroxydecanoyl-CoA:NAD+ oxidoreductase, EC 1.1.1.211, 1.1.1.35
   H(+) + NADH(2-) + 3-oxodecanoyl-CoA <=> (S)-3-hydroxydecanoyl-CoA + NAD(+)  (intracellular)
   Genes: Desmer_0874 or Desmer_1516
   KEGG R04743

5. (S)-3-hydroxydodecanoyl-CoA:NAD+ oxidoreductase, EC 1.1.1.211, 1.1.1.35
   H(+) + NADH(2-) + 3-oxolauroyl-CoA <=> (S)-3-hydroxylauroyl-CoA + NAD(+)  (intracellular)
   Genes: Desmer_0874 or Desmer_1516
   KEGG R04741

6. (S)-3-Hydroxytetradecanoyl-CoA:NAD+ oxidoreductase, EC 1.1.1.211, 1.1.1.35
   H(+) + NADH(2-) + 3-oxotetradecanoyl-CoA <=> (S)-3-hydroxytetradecanoyl-CoA + NAD(+)  (intracellular)
   Genes: Desmer_0874 or Desmer_1516
   KEGG R04739

7. (S)-3-Hydroxyhexadecanoyl-CoA:NAD+ oxidoreductase, EC 1.1.1.211, 1.1.1.35
   H(+) + NADH(2-) + 3-oxopalmitoyl-CoA(4-) <=> NAD(+) + (S)-3-hydroxypalmitoyl-CoA  (intracellular)
   Genes: Desmer_0874 or Desmer_1516
   KEGG R04737

8. Palmitoyl-CoA hydrolase, EC 3.1.2.2, 3.1.2.22
   H2O + palmitoyl-CoA <=> H(+) + palmitate + CoA  (intracellular)
   Genes: Desmer_0156 or Desmer_1679 or Desmer_2393 or Desmer_4402
   KEGG R01274

Genes: Desmer_0860, Desmer_3025, Desmer_3226, Desmer_0874, Desmer_1516, Desmer_0156, Desmer_1679, Desmer_2393, Desmer_4402

Subsystem: Fatty acid elongation